KBase model GCF_000233775.1: Cofactor and Prosthetic Group Biosynthesis
Organism: Thermovirga lienii DSM 17291
3 reactions and 4 genes.
The model file names no subsystems; reactions are grouped by the subsystem or pathway that their identifiers have in BiGG, VMH, KEGG or MetaCyc, so a group may be only a fragment of its pathway.

1. 2C-methyl-D-erythritol 2,4 cyclodiphosphate dehydratase (rxn05293_c0)
   NADH + H+ + 2-C-methyl-D-erythritol2-4-cyclodiphosphate => H2O + NAD + 1-Hydroxy-2-methyl-2-butenyl 4-diphosphate  (cytosol)
   Genes: TLIE_RS05385

2. thiazole phosphate synthesis (rxn09310_c0)
   ATP + L-Tyrosine + L-Cysteine + 1-deoxy-D-xylulose5-phosphate => H2O + CO2 + PPi + AMP + L-Alanine + 2 H+ + 4-Methyl-5--2-phosphoethyl-thiazole + 4-Hydroxy-benzylalcohol  (cytosol)
   Genes: TLIE_RS02650 and TLIE_RS09680 and TLIE_RS06005

3. S-adenosylmethione:2-demethylmenaquinone methyltransferase (rxn10094_c0)
   S-Adenosyl-L-methionine + 2-Demethylmenaquinone 8 => S-Adenosyl-homocysteine + H+ + Menaquinone 8  (cytosol)

Genes: TLIE_RS05385, TLIE_RS02650, TLIE_RS09680, TLIE_RS06005